Lactobacillus fermentum strain MTCC 25067 (Tjmoutinho/Lactobacillus): Glycolysis / Gluconeogenesis
Organism: Limosilactobacillus fermentum
20 reactions and 32 genes.
The model file names no subsystems; reactions are grouped by the subsystem or pathway that their identifiers have in BiGG, VMH, KEGG or MetaCyc, so a group may be only a fragment of its pathway.

reaction | equation | compartment | EC | gene rule | PMID
ITP:oxaloacetate carboxy-lyase (adding ITP; phosphoenolpyruvate-forming) | Oxaloacetate + ITP <=> CO2 + Phosphoenolpyruvate + IDP | cytosol | 4.1.1.32 | 1613_._155_._peg_._1333 | -
ATP:pyruvate 2-O-phosphotransferase | ATP + Pyruvate <=> ADP + Phosphoenolpyruvate + H+ | cytosol | 2.7.1.40 | 1613_._155_._peg_._902 | -
2-phospho-D-glycerate hydro-lyase (phosphoenolpyruvate-forming) | 2-Phospho-D-glycerate <=> H2O + Phosphoenolpyruvate | cytosol | 4.2.1.11 | 1613_._155_._peg_._412 or (1613_._155_._peg_._1859 or 1613_._155_._peg_._1860) | -
Salicin 6-phosphate glucohydrolase | H2O + Salicin-6P => beta-D-Glucose 6-phosphate + Saligenin | cytosol | 3.2.1.86 | 1613_._155_._peg_._1589 or 1613_._155_._peg_._1589 | -
beta-D-Glucose 6-phosphate ketol-isomerase | beta-D-Glucose 6-phosphate <=> D-fructose-6-phosphate | cytosol | 5.3.1.9 | 1613_._155_._peg_._1897 or 1613_._155_._peg_._457 | -
ATP:beta-D-glucose 6-phosphotransferase | ATP + beta-D-Glucose <=> ADP + H+ + beta-D-Glucose 6-phosphate | cytosol | 2.7.1.1, 2.7.1.2 | 1613_._155_._peg_._1379 | -
alpha-D-Glucose 6-phosphate ketol-isomerase | D-glucose-6-phosphate <=> beta-D-Glucose 6-phosphate | cytosol | 5.1.3.15, 5.3.1.9 | 1613_._155_._peg_._1897 or 1613_._155_._peg_._457 | -
D-Glyceraldehyde-3-phosphate:NAD+ oxidoreductase(phosphorylating) | NAD + Phosphate + Glyceraldehyde3-phosphate <=> NADH + H+ + 1,3-Bisphospho-D-glycerate | cytosol | 1.2.1.12, 1.2.1.59 | 1613_._155_._peg_._409 | -
ATP:3-phospho-D-glycerate 1-phosphotransferase | ATP + 3-Phosphoglycerate <=> ADP + 1,3-Bisphospho-D-glycerate | cytosol | 2.7.2.3 | 1613_._155_._peg_._410 | -
GTP:oxaloacetate carboxy-lyase (adding GTP;phosphoenolpyruvate-forming) | Oxaloacetate + GTP => CO2 + GDP + Phosphoenolpyruvate | cytosol | 4.1.1.32 | 1613_._155_._peg_._1333 | -
(S)-Lactate:NAD+ oxidoreductase | NAD + L-Lactate <=> NADH + Pyruvate + H+ | cytosol | 1.1.1.27 | (1613_._155_._peg_._391 or 1613_._155_._peg_._649 or 1613_._155_._peg_._713 or 1613_._155_._peg_._714 or 1613_._155_._peg_._825) or (1613_._155_._peg_._391 or 1613_._155_._peg_._649 or 1613_._155_._peg_._713 or 1613_._155_._peg_._714 or 1613_._155_._peg_._825) | -
pyruvate:thiamin diphosphate acetaldehydetransferase (decarboxylating) | Pyruvate + TPP + H+ => CO2 + 2-Hydroxyethyl-ThPP | cytosol | 1.2.4.1, 2.2.1.6, 4.1.1.1 | 1613_._155_._peg_._1094 or (1613_._155_._peg_._1213 and 1613_._155_._peg_._1214) | -
2-(alpha-Hydroxyethyl)thiamine diphosphate:lipoamide | Lipoamide + 2-Hydroxyethyl-ThPP <=> TPP + S-Acetyldihydrolipoamide | cytosol | 1.2.4.1 | 1613_._155_._peg_._1213 and 1613_._155_._peg_._1214 | -
acetyl-CoA:enzyme N6-(dihydrolipoyl)lysine S-acetyltransferase | Acetyl-CoA + Dihydrolipoamide <=> CoA + S-Acetyldihydrolipoamide | cytosol | 2.3.1.12 | 1613_._155_._peg_._1212 | -
D-glyceraldehyde-3-phosphate aldose-ketose-isomerase | Glyceraldehyde3-phosphate <=> Glycerone-phosphate | cytosol | 5.3.1.1 | 1613_._155_._peg_._411 or 1613_._155_._peg_._463 | -
Arbutin 6-phosphate glucohydrolase | H2O + Arbutin-6P => Quinol + beta-D-Glucose 6-phosphate | cytosol | 3.2.1.86 | 1613_._155_._peg_._1589 or 1613_._155_._peg_._1589 | -
2-Phospho-D-glycerate 2,3-phosphomutase | 2-Phospho-D-glycerate <=> 3-Phosphoglycerate | cytosol | 5.4.2.1, 5.4.2.11, 5.4.2.12 | 1613_._155_._peg_._164 or 1613_._155_._peg_._285 or 1613_._155_._peg_._797 | -
Ethanol:NAD+ oxidoreductase | NAD + Ethanol <=> NADH + H+ + Acetaldehyde | cytosol | 1.1.1.1, 1.1.1.71 | (1613_._155_._peg_._1696 or 1613_._155_._peg_._1756 or 1613_._155_._peg_._197 or 1613_._155_._peg_._314 or 1613_._155_._peg_._850) or (1613_._155_._peg_._1696 or 1613_._155_._peg_._1756 or 1613_._155_._peg_._197 or 1613_._155_._peg_._314 or 1613_._155_._peg_._850) | -
alpha-D-Glucose 1-phosphate 1,6-phosphomutase | Glucose-1-phosphate <=> D-glucose-6-phosphate | cytosol | 5.4.2.2, 5.4.2.5 | 1613_._155_._peg_._393 | -
D-glucose 1-epimerase | D-Glucose <=> beta-D-Glucose | cytosol | 5.1.3.3 | 1613_._155_._peg_._1869 | -